One subsystem of AGORA2 Streptococcus pneumoniae TCH8431 19A, a genome-scale metabolic model of Streptococcus pneumoniae TCH8431 19A, version 2.01: 9 reactions and 1 gene.

reaction | equation | compartment | EC | gene rule | PMID
1-deoxy-D-xylulose 5-phosphate synthase | Glyceraldehyde 3-phosphate + H+ + Pyruvate -> CO2 + 1-deoxy-D-xylulose 5-phosphate | cytosol | 4.1.3.37 | - | -
1-deoxy-D-xylulose reductoisomerase | 1-deoxy-D-xylulose 5-phosphate + H+ + NADPH -> 2-C-methyl-D-erythritol 4-phosphate + NADP+ | cytosol | 1.1.1.267 | - | -
2-C-methyl-D-erythritol 4-phosphate cytidylyltransferase | 2-C-methyl-D-erythritol 4-phosphate + CTP + H+ -> 4-(cytidine 5-diphospho)-2-C-methyl-D-erythritol + Diphosphate | cytosol | 2.7.7.60 | HMPREF0837_RS05900 | -
4-(cytidine 5-diphospho)-2-C-methyl-D-erythritol kinase | 4-(cytidine 5-diphospho)-2-C-methyl-D-erythritol + ATP -> 2-phospho-4-(cytidine 5-diphospho)-2-C-methyl-D-erythritol + ADP + H+ | cytosol | 2.7.1.148 | - | -
2-C-methyl-D-erythritol 2,4-cyclodiphosphate synthase | 2-phospho-4-(cytidine 5-diphospho)-2-C-methyl-D-erythritol -> 2-C-methyl-D-erythritol 2,4-cyclodiphosphate + CMP | cytosol | 4.6.1.12 | - | -
2C-methyl-D-erythritol 2,4 cyclodiphosphate dehydratase | 2-C-methyl-D-erythritol 2,4-cyclodiphosphate + NADH -> 1-hydroxy-2-methyl-2-(E)-butenyl 4-diphosphate + H2O + NAD+ | cytosol | 1.17.7.1 | - | -
1-hydroxy-2-methyl-2-(E)-butenyl 4-diphosphate reductase (dmpp) | 1-hydroxy-2-methyl-2-(E)-butenyl 4-diphosphate + H+ + NADH -> Dimethylallyl diphosphate + H2O + NAD+ | cytosol | 1.17.1.2 | - | -
prenyl transferase | Farnesyl diphosphate + 4 Isopentenyl diphosphate -> all-trans-Heptaprenyl diphosphate + 4 Diphosphate | cytosol | 2.5.1.30 | - | -
all-trans-Heptaprenyltransferase | all-trans-Heptaprenyl diphosphate + Isopentenyl diphosphate -> all-trans-Octaprenyl diphosphate + Diphosphate | cytosol | 2.5.1.90 | - | -

Subsystem: Terpenoid backbone biosynthesis